Metabolic pathways - Kosakonia oryzae (part 9 of 10)
KEGG pathway kor01100
Organism: Kosakonia oryzae (Prokaryotes > Bacteria > Enterobacteria > Kosakonia)
The steps and any description are KEGG's general ones. This genome's genes are matched to them by orthology.

## Further reactions
  Thiamine <=> Thiamin monophosphate. ATP + Thiamine <=> ADP + Thiamin monophosphate (R02134, EC 2.7.1.89). Catalysed by thiamine kinase: thiK (AWR26_15410).
  Thymine <=> Thymidine. Thymidine + Orthophosphate <=> Thymine + 2-Deoxy-D-ribose 1-phosphate (R01570, EC 2.4.2.2, 2.4.2.4). Catalysed by thymidine phosphorylase: deoA (AWR26_21475); purine/pyrimidine-nucleoside phosphorylase: ppnP.
  Thymidine <=> dTMP. ATP + Thymidine <=> ADP + dTMP (R01567, EC 2.7.1.21). Catalysed by thymidine kinase: tdk (AWR26_11700).
  dTTP <=> dTMP. dTTP + H2O <=> dTMP + Diphosphate (R11323, EC 3.6.1.9, 3.6.1.-). Catalysed by nucleoside triphosphate diphosphatase: mazG; nucleoside triphosphate pyrophosphatase: maf.
  dTMP <=> Thymine. dTMP + H2O <=> Thymine + 2-Deoxy-D-ribose 1-phosphate (R12956, EC 3.2.2.10). Catalysed by pyrimidine/purine-5'-nucleotide nucleosidase: AWR26_20405.
  Thymidine <=> dTMP. dTMP + H2O <=> Thymidine + Orthophosphate (R01569, EC 3.1.3.5, 3.1.3.89, 3.1.3.-). Catalysed by 5'-nucleotidase: AWR26_17745; 5'/3'-nucleotidase: surE; 5'-deoxynucleotidase: yfbR; pyrimidine 5'-nucleotidase: yjjG; 5'-nucleotidase / UDP-sugar diphosphatase: AWR26_18960.
  7,8-Diaminononanoate <=> 8-Amino-7-(carboxyamino)nonanoate. 7,8-Diaminononanoate + CO2 <=> 8-Amino-7-(carboxyamino)nonanoate (R12933, EC 6.3.3.3). Catalysed by dethiobiotin synthetase: bioD.
  3-Hydroxypimeloyl-CoA <=> 3-Oxopimeloyl-CoA. 3-Hydroxypimeloyl-CoA + NAD+ <=> 3-Oxopimeloyl-CoA + NADH + H+ (R05305, EC 1.1.1.35). Catalysed by 3-hydroxyacyl-CoA dehydrogenase / enoyl-CoA hydratase / 3-hydroxybutyryl-CoA epimerase: fadJ; 3-hydroxyacyl-CoA dehydrogenase / enoyl-CoA hydratase / 3-hydroxybutyryl-CoA epimerase / enoyl-CoA isomerase: fadB.
  3-Oxopimeloyl-CoA <=> Glutaryl-CoA. 3-Oxopimeloyl-CoA + CoA <=> Glutaryl-CoA + Acetyl-CoA (R05586, EC 2.3.1.16). Catalysed by acetyl-CoA acyltransferase: fadI, fadA.
  Biotin <=> Biotinyl-5'-AMP. ATP + Biotin <=> Diphosphate + Biotinyl-5'-AMP (R01074, EC 6.3.4.15). Catalysed by BirA family transcriptional regulator, biotin operon repressor / biotin---[acetyl-CoA-carboxylase] ligase: birA (AWR26_25460).
  Biotinyl-5'-AMP <=> Holo-[carboxylase]. Biotinyl-5'-AMP + Apo-[carboxylase] <=> AMP + Holo-[carboxylase] (R05145, EC 6.3.4.15). Catalysed by BirA family transcriptional regulator, biotin operon repressor / biotin---[acetyl-CoA-carboxylase] ligase: birA.
  (S)-Allantoin <=> (R)(-)-Allantoin (R03925, EC 5.1.99.3). Catalysed by allantoin racemase: hpxA (AWR26_16065).
  Allantoate <=> (S)-Ureidoglycine. Allantoate + H2O <=> (S)-Ureidoglycine + Ammonia + CO2 (R02423, EC 3.5.3.9). Catalysed by allantoate deiminase: hpxK (AWR26_15995).
  Urea <=> Urea-1-carboxylate. ATP + Urea + HCO3- <=> ADP + Orthophosphate + Urea-1-carboxylate (R00774, EC 6.3.4.6). Catalysed by urea/guanidine carboxylase: AWR26_09495, uca (AWR26_11275), uca (AWR26_16855).
  Urea-1-carboxylate <=> CO2. Urea-1-carboxylate + H2O <=> 2 CO2 + 2 Ammonia (R00005, EC 3.5.1.54). Catalysed by allophanate hydrolase: atzF (AWR26_11270), atzF (AWR26_16850).
  HCO3- <=> CO2. HCO3- + H+ <=> CO2 + H2O (R10092, EC 4.2.1.1). Catalysed by carbonic anhydrase: AWR26_19905, can (AWR26_20840).
  (S)-Ureidoglycine <=> Glycine. (S)-Ureidoglycine + Glyoxylate <=> Glycine + Oxalureate (R10908, EC 2.6.1.112). Catalysed by (S)-ureidoglycine---glyoxylate transaminase: AWR26_16000.
  Starch <=> Dextrin. Starch <=> Dextrin + Maltose (R02112, EC 3.2.1.1). Catalysed by alpha-amylase: AWR26_00705; maltose alpha-D-glucosyltransferase / alpha-amylase: AWR26_13960.
  Maltodextrin <=> Maltose. Maltodextrin + H2O <=> Maltose (R11262, EC 3.2.1.1). Catalysed by alpha-amylase: AWR26_00705; maltose alpha-D-glucosyltransferase / alpha-amylase: AWR26_13960.
  Maltose <=> D-Glucose. Maltose + H2O <=> 2 D-Glucose (R00028, EC 3.2.1.20). Catalysed by alpha-glucosidase: AWR26_17050, malZ.
  Maltose <=> alpha,alpha-Trehalose (R01557, EC 5.4.99.16). Catalysed by maltose alpha-D-glucosyltransferase / alpha-amylase: AWR26_13960.
  Maltose <=> D-Glucose. Amylose + n D-Glucose <=> n Maltose (R05196, EC 2.4.1.25). Catalysed by 4-alpha-glucanotransferase: malQ.
  Tetrahydrobiopterin <=> 7,8-Dihydrobiopterin. Tetrahydrobiopterin + NADP+ <=> 7,8-Dihydrobiopterin + NADPH + H+ (R11765, EC 1.5.1.3). Catalysed by dihydrofolate reductase: folA.
  O-Acetyl-L-serine <=> S-Sulfo-L-cysteine. O-Acetyl-L-serine + Thiosulfate <=> S-Sulfo-L-cysteine + Acetate (R03132, EC 2.5.1.144). Catalysed by S-sulfo-L-cysteine synthase (O-acetyl-L-serine-dependent): cysM (AWR26_07175).
  Naringenin <=> Naringenin 7-O-beta-D-glucoside. Naringenin 7-O-beta-D-glucoside + H2O <=> Naringenin + beta-D-Glucose (R13081, EC 3.2.1.21). Catalysed by beta-glucosidase: bglX.
  L-2,4-Diaminobutanoate <=> 1,3-Diaminopropane. L-2,4-Diaminobutanoate <=> 1,3-Diaminopropane + CO2 (R07650, EC 4.1.1.86). Catalysed by L-2,4-diaminobutyrate decarboxylase: AWR26_13135.
  (S)-4-Hydroxymandelonitrile <=> Dhurrin. Dhurrin + H2O <=> (S)-4-Hydroxymandelonitrile + beta-D-Glucose (R10035, EC 3.2.1.21). Catalysed by beta-glucosidase: bglX.
  Reduced FMN <=> FMN. Reduced FMN + NADP+ <=> FMN + NADPH + H+ (R05706, EC 1.5.1.38). Catalysed by FMN reductase: ssuE.
  Reduced FMN <=> Prenylated FMNH2. Dimethylallyl phosphate + Reduced FMN <=> Prenylated FMNH2 + Orthophosphate (R11225, EC 2.5.1.129). Catalysed by flavin prenyltransferase: AWR26_04205, AWR26_04805, AWR26_07940.
  L-Ribulose 5-phosphate <=> L-Ribulose. ATP + L-Ribulose <=> ADP + L-Ribulose 5-phosphate (R02439, EC 2.7.1.16). Catalysed by L-ribulokinase: araB.
  S-(Hydroxymethyl)glutathione <=> S-Formylglutathione. S-(Hydroxymethyl)glutathione + NAD+ <=> S-Formylglutathione + NADH + H+ (R06983, EC 1.1.1.284). Catalysed by S-(hydroxymethyl)glutathione dehydrogenase / alcohol dehydrogenase: AWR26_12230.
  S-Formylglutathione <=> Formate. S-Formylglutathione + H2O <=> Formate + Glutathione (R00527, EC 3.1.2.12). Catalysed by S-formylglutathione hydrolase: fghA (AWR26_08460).
  Molybdoenzyme molybdenum cofactor <=> Guanylyl molybdenum cofactor. Molybdoenzyme molybdenum cofactor + GTP <=> Guanylyl molybdenum cofactor + Diphosphate (R11581, EC 2.7.7.77). Catalysed by molybdenum cofactor guanylyltransferase: mobA (AWR26_24395).
  Ureidoacrylate <=> Aminoacrylate. Ureidoacrylate + H2O <=> Aminoacrylate + Carbamate (R09980, EC 3.5.1.110). Catalysed by ureidoacrylate peracid hydrolase: rutB.
  5-Oxoproline <=> L-Glutamate. ATP + 5-Oxoproline + 2 H2O <=> ADP + Orthophosphate + L-Glutamate (R00251, EC 3.5.2.9). Catalysed by 5-oxoprolinase (ATP-hydrolysing) subunit A: AWR26_09510, pxpA (AWR26_17615); 5-oxoprolinase (ATP-hydrolysing) subunit B: pxpB (AWR26_17625); 5-oxoprolinase (ATP-hydrolysing) subunit C: AWR26_17620.
  Propanoate <=> Propanoyl-CoA. ATP + Propanoate + CoA <=> AMP + Diphosphate + Propanoyl-CoA (R00925, EC 6.2.1.1). Catalysed by acetyl-CoA synthetase: acs.
  Propanoate <=> Propanoyl phosphate. ATP + Propanoate <=> ADP + Propanoyl phosphate (R01353, EC 2.7.2.1). Catalysed by acetate kinase: ackA.
  D-Tagatose 6-phosphate <=> D-Tagatose 1,6-bisphosphate. D-Tagatose 6-phosphate + ATP <=> D-Tagatose 1,6-bisphosphate + ADP (R03236, EC 2.7.1.11). Catalysed by 6-phosphofructokinase 1: pfkA; 6-phosphofructokinase 2: pfkB.
  D-Tagatose 1,6-bisphosphate <=> D-Glyceraldehyde 3-phosphate. D-Tagatose 1,6-bisphosphate <=> Glycerone phosphate + D-Glyceraldehyde 3-phosphate (R01069, EC 4.1.2.40). Catalysed by tagatose 1,6-diphosphate aldolase GatY/KbaY: AWR26_02875; D-tagatose-1,6-bisphosphate aldolase subunit GatZ/KbaZ: gatZ (AWR26_02870).
  D-Tagatose 6-phosphate <=> D-Tagatose 1,6-bisphosphate. CTP + D-Tagatose 6-phosphate <=> CDP + D-Tagatose 1,6-bisphosphate (R03237, EC 2.7.1.11). Catalysed by 6-phosphofructokinase 1: pfkA; 6-phosphofructokinase 2: pfkB.
  D-Tagatose 6-phosphate <=> D-Tagatose 1,6-bisphosphate. UTP + D-Tagatose 6-phosphate <=> UDP + D-Tagatose 1,6-bisphosphate (R03238, EC 2.7.1.11). Catalysed by 6-phosphofructokinase 1: pfkA; 6-phosphofructokinase 2: pfkB.
  D-Tagatose 6-phosphate <=> D-Tagatose 1,6-bisphosphate. ITP + D-Tagatose 6-phosphate <=> IDP + D-Tagatose 1,6-bisphosphate (R03239, EC 2.7.1.11). Catalysed by 6-phosphofructokinase 1: pfkA; 6-phosphofructokinase 2: pfkB.
  myo-Inositol 4-phosphate <=> myo-Inositol. myo-Inositol 4-phosphate + H2O <=> myo-Inositol + Orthophosphate (R01186, EC 3.1.3.25). Catalysed by myo-inositol-1(or 4)-monophosphatase: suhB, AWR26_23560.
  Glycerone <=> Glycerol. Glycerol + NAD+ <=> Glycerone + NADH + H+ (R01034, EC 1.1.1.6). Catalysed by glycerol dehydrogenase: AWR26_25580.
  Agmatine <=> N-Carbamoylputrescine. Agmatine + H2O <=> N-Carbamoylputrescine + Ammonia (R01416, EC 3.5.3.12). Catalysed by agmatine deiminase: aguA (AWR26_01090).
  N-Carbamoylputrescine <=> Putrescine. N-Carbamoylputrescine + H2O <=> Putrescine + CO2 + Ammonia (R01152, EC 3.5.1.53). Catalysed by N-carbamoylputrescine amidase: aguB (AWR26_01095).
  4-Aminobutyraldehyde <=> 4-Aminobutanoate. 4-Aminobutyraldehyde + NADP+ + H2O <=> 4-Aminobutanoate + NADPH + H+ (R01986, EC 1.2.1.3). Catalysed by aldehyde dehydrogenase (NAD+): AWR26_13385.
  4-Aminobutyraldehyde <=> 4-Aminobutanoate. 4-Aminobutyraldehyde + NAD+ + H2O <=> 4-Aminobutanoate + NADH + H+ (R02549, EC 1.2.1.19, 1.2.1.3). Catalysed by aldehyde dehydrogenase (NAD+): AWR26_13385; aminobutyraldehyde dehydrogenase: patD.
  Putrescine <=> 4-Aminobutyraldehyde. Putrescine + 2-Oxoglutarate <=> 4-Aminobutyraldehyde + L-Glutamate (R01155, EC 2.6.1.82). Catalysed by putrescine aminotransferase: ygjG.
  3,4-Dihydroxymandelaldehyde <=> 3,4-Dihydroxyphenylethyleneglycol. 3,4-Dihydroxyphenylethyleneglycol + NAD+ <=> 3,4-Dihydroxymandelaldehyde + NADH + H+ (R04880, EC 1.1.1.1). Catalysed by S-(hydroxymethyl)glutathione dehydrogenase / alcohol dehydrogenase: AWR26_12230; acetaldehyde dehydrogenase / alcohol dehydrogenase: adhE; alcohol dehydrogenase, propanol-preferring: adhP; alcohol dehydrogenase: fucO (AWR26_25900).
  Creatinine <=> N-Methylhydantoin. Creatinine + H2O <=> N-Methylhydantoin + Ammonia (R02922, EC 3.5.4.21). Catalysed by cytosine/creatinine deaminase: AWR26_01860, codA.
  L-Glutamate 5-semialdehyde <=> L-Glutamate. L-Glutamate 5-semialdehyde + NAD+ + H2O <=> L-Glutamate + NADH + H+ (R00245, EC 1.2.1.88). Catalysed by RHH-type transcriptional regulator, proline utilization regulon repressor / proline dehydrogenase / delta 1-pyrroline-5-carboxylate dehydrogenase: putA.
  3'-Phosphoadenylyl sulfate <=> Adenylyl sulfate. 3'-Phosphoadenylyl sulfate + H2O <=> Adenylyl sulfate + Orthophosphate (R00508, EC 3.1.3.7). Catalysed by 3'(2'), 5'-bisphosphate nucleotidase: cysQ (AWR26_22690).
  Galactitol <=> Galactitol 1-phosphate. Galactitol + Protein N(pi)-phospho-L-histidine <=> Galactitol 1-phosphate + Protein histidine (R05570, EC 2.7.1.200). Catalysed by galactitol PTS system EIIA component: gatA (AWR26_02865); galactitol PTS system EIIB component: gatB (AWR26_02860); galactitol PTS system EIIC component: AWR26_02855.
  Galactitol 1-phosphate <=> D-Tagatose 6-phosphate. Galactitol 1-phosphate + NAD+ <=> D-Tagatose 6-phosphate + NADH + H+ (R05571, EC 1.1.1.251). Catalysed by galactitol-1-phosphate 5-dehydrogenase: gatD (AWR26_02850).
  D-Galactose <=> D-Tagatose (R13545, EC 5.3.1.4). Catalysed by L-arabinose isomerase: araA.
  Lactose <=> alpha-D-Glucose + D-Galactose. Lactose + H2O <=> alpha-D-Glucose + D-Galactose (R01678, EC 3.2.1.23). Catalysed by beta-galactosidase: AWR26_19120.
  Raffinose <=> Melibiose. Raffinose + H2O <=> Melibiose + D-Fructose (R02410, EC 3.2.1.26). Catalysed by beta-fructofuranosidase: AWR26_04875, AWR26_04885, AWR26_05750.
  Stachyose <=> D-Gal alpha 1->6D-Gal alpha 1->6D-Glucose. Stachyose + H2O <=> D-Gal alpha 1->6D-Gal alpha 1->6D-Glucose + D-Fructose (R03635, EC 3.2.1.26). Catalysed by beta-fructofuranosidase: AWR26_04875, AWR26_04885, AWR26_05750.
  sn-Glycerol 3-phosphate <=> Glycerone phosphate. sn-Glycerol 3-phosphate + NAD+ <=> Glycerone phosphate + NADH + H+ (R00842, EC 1.1.1.94). Catalysed by glycerol-3-phosphate dehydrogenase (NAD(P)+): gpsA (AWR26_00630).
  sn-Glycerol 3-phosphate <=> Glycerone phosphate. sn-Glycerol 3-phosphate + NADP+ <=> Glycerone phosphate + NADPH + H+ (R00844, EC 1.1.1.94). Catalysed by glycerol-3-phosphate dehydrogenase (NAD(P)+): gpsA.
  sn-Glycerol 3-phosphate <=> Glycerol. ATP + Glycerol <=> ADP + sn-Glycerol 3-phosphate (R00847, EC 2.7.1.30). Catalysed by glycerol kinase: AWR26_18395, glpK (AWR26_25655).
  sn-Glycerol 3-phosphate <=> Glycerone phosphate. sn-Glycerol 3-phosphate + FAD <=> Glycerone phosphate + FADH2 (R00848, EC 1.1.5.3). Catalysed by glycerol-3-phosphate dehydrogenase: glpD (AWR26_01660), glpA (AWR26_08210); glycerol-3-phosphate dehydrogenase subunit B: glpB (AWR26_08205); glycerol-3-phosphate dehydrogenase subunit C: glpC (AWR26_08200).
  sn-Glycerol 3-phosphate <=> 1-Acyl-sn-glycerol 3-phosphate. Acyl phosphate + sn-Glycerol 3-phosphate <=> 1-Acyl-sn-glycerol 3-phosphate + Orthophosphate (R12241, EC 2.3.1.275). Catalysed by acyl phosphate:glycerol-3-phosphate acyltransferase: plsY (AWR26_03165).
  1-Organyl-2-lyso-sn-glycero-3-phosphocholine <=> 1-Radyl-2-acyl-sn-glycero-3-phosphocholine. 1-Radyl-2-acyl-sn-glycero-3-phosphocholine + H2O <=> 1-Organyl-2-lyso-sn-glycero-3-phosphocholine + Carboxylate (R07387, EC 3.1.1.4). Catalysed by phospholipase A1/A2: pldA.
  1,2-Diacyl-sn-glycerol <=> Phosphatidate. ATP + 1,2-Diacyl-sn-glycerol <=> ADP + Phosphatidate (R02240, EC 2.7.1.107). Catalysed by diacylglycerol kinase (ATP): AWR26_23720.
  N-Acetyl-D-glucosamine 6-phosphate <=> D-Glucosamine 6-phosphate. N-Acetyl-D-glucosamine 6-phosphate + H2O <=> D-Glucosamine 6-phosphate + Acetate (R02059, EC 3.5.1.25). Catalysed by N-acetylglucosamine-6-phosphate deacetylase: nagA (AWR26_17735).
  N-Acetyl-D-glucosamine 6-phosphate <=> N-Acetylmuramic acid 6-phosphate. (R)-Lactate + N-Acetyl-D-glucosamine 6-phosphate <=> N-Acetylmuramic acid 6-phosphate + H2O (R08555, EC 4.2.1.126). Catalysed by N-acetylmuramic acid 6-phosphate etherase: AWR26_10940, murQ (AWR26_21795).
  3-(Methylthio)propanoate <=> 1,2-Dihydroxy-5-(methylthio)pent-1-en-3-one. 1,2-Dihydroxy-5-(methylthio)pent-1-en-3-one + Oxygen <=> 3-(Methylthio)propanoate + Formate + CO (R07363, EC 1.13.11.53). Catalysed by 1,2-dihydroxy-3-keto-5-methylthiopentene dioxygenase: AWR26_18030.
  Globotriaosylceramide <=> Globoside. H2O + Globoside <=> N-Acetyl-D-galactosamine + Globotriaosylceramide (R05963, EC 3.2.1.52). Catalysed by hexosaminidase: AWR26_17710.
  GM3 <=> GM2. GM2 + H2O <=> GM3 + N-Acetyl-D-galactosamine (R06004, EC 3.2.1.52). Catalysed by hexosaminidase: AWR26_17710.
  Pectate <=> D-Galacturonate. Pectate + H2O <=> D-Galacturonate + Pectate (R01982, EC 3.2.1.15). Catalysed by polygalacturonase: AWR26_11435.
  Pectate <=> 4-(4-Deoxy-alpha-D-gluc-4-enuronosyl)-D-galacturonate. Pectate <=> 4-(4-Deoxy-alpha-D-gluc-4-enuronosyl)-D-galacturonate + Pectate (R02361, EC 4.2.2.2, 4.2.2.9). Catalysed by pectate lyase: AWR26_18655; pectate disaccharide-lyase: AWR26_24550.
  4-(4-Deoxy-alpha-D-gluc-4-enuronosyl)-D-galacturonate <=> 5-Dehydro-4-deoxy-D-glucuronate. 4-(4-Deoxy-alpha-D-gluc-4-enuronosyl)-D-galacturonate <=> 2 5-Dehydro-4-deoxy-D-glucuronate (R04382, EC 4.2.2.6). Catalysed by oligogalacturonide lyase: AWR26_04470, AWR26_04495.
  5-Dehydro-4-deoxy-D-glucuronate <=> (4S)-4,6-Dihydroxy-2,5-dioxohexanoate (R04383, EC 5.3.1.17). Catalysed by 4-deoxy-L-threo-5-hexosulose-uronate ketol-isomerase: kduI (AWR26_04480).
  Digalacturonate <=> 4-Deoxy-L-threo-hex-4-enopyranuronate. Digalacturonate <=> 4-Deoxy-L-threo-hex-4-enopyranuronate + D-Galacturonate (R13198, EC 4.2.2.6). Catalysed by oligogalacturonide lyase: AWR26_04470, AWR26_04495.
  4-Deoxy-L-threo-hex-4-enopyranuronate <=> 5-Dehydro-4-deoxy-D-glucuronate (R13196, EC 4.2.99.25). Catalysed by unsaturated pyranuronate lyase: AWR26_04520.
  Ethanolamine <=> Acetaldehyde. Ethanolamine <=> Acetaldehyde + Ammonia (R00749, EC 4.3.1.7). Catalysed by ethanolamine ammonia-lyase large subunit: AWR26_19700; ethanolamine ammonia-lyase small subunit: eutC (AWR26_19705).
  CDP-diacylglycerol <=> Phosphatidylglycerophosphate. CDP-diacylglycerol + sn-Glycerol 3-phosphate <=> CMP + Phosphatidylglycerophosphate (R01801, EC 2.7.8.5). Catalysed by CDP-diacylglycerol---glycerol-3-phosphate 3-phosphatidyltransferase: pgsA (AWR26_10060).
  Phosphatidylglycerophosphate <=> Phosphatidylglycerol. Phosphatidylglycerophosphate + H2O <=> Phosphatidylglycerol + Orthophosphate (R02029, EC 3.1.3.27). Catalysed by phosphatidylglycerophosphatase A: pgpA (AWR26_19355); phosphatidylglycerophosphatase B: pgpB (AWR26_11885).
  Cardiolipin <=> Phosphatidylglycerol. 2 Phosphatidylglycerol <=> Cardiolipin + Glycerol (R07390, EC 2.7.8.-). Catalysed by cardiolipin synthase A/B: cls (AWR26_11745), clsB (AWR26_17245).
  D-Glucose 6-phosphate <=> D-Glucose. ATP + D-Glucose <=> ADP + D-Glucose 6-phosphate (R00299, EC 2.7.1.2). Catalysed by glucokinase: glk.
  D-Glucose 6-phosphate <=> D-Fructose 6-phosphate (R00771, EC 5.3.1.9). Catalysed by glucose-6-phosphate isomerase: pgi.
  D-Ornithine <=> 5-Amino-2-oxopentanoic acid. D-Ornithine + 2-Oxo acid <=> 5-Amino-2-oxopentanoic acid + D-Amino acid (R02459, EC 2.6.1.21). Catalysed by D-alanine transaminase: AWR26_19725.
  Lactosylceramide <=> Glucosylceramide. Lactosylceramide + H2O <=> Glucosylceramide + D-Galactose (R03355, EC 3.2.1.23). Catalysed by beta-galactosidase: AWR26_19120.
  Lactosylceramide sulfate <=> Gangliotriaosylceramide-II3 sulfate. Gangliotriaosylceramide-II3 sulfate + H2O <=> Lactosylceramide sulfate + N-Acetyl-D-galactosamine (R12963, EC 3.2.1.52). Catalysed by hexosaminidase: AWR26_17710.
  Glutathione <=> Cys-Gly. Glutathione + H2O <=> Cys-Gly + L-Glutamate (R00494, EC 3.4.19.13). Catalysed by gamma-glutamyltranspeptidase / glutathione hydrolase: ggt (AWR26_01580), AWR26_20255.
  Cys-Gly <=> Glycine + L-Cysteine. Cys-Gly + H2O <=> L-Cysteine + Glycine (R00899, EC 3.4.11.1, 3.4.11.2, 3.4.11.23, 3.4.13.-). Catalysed by leucyl aminopeptidase: pepA (AWR26_22360); aminopeptidase N: pepN (AWR26_16325); dipeptidase D: pepD (AWR26_20220); PepB aminopeptidase: pepB (AWR26_06755).
  Glutathione <=> (5-L-Glutamyl)-L-amino acid. Glutathione + L-Amino acid <=> Cys-Gly + (5-L-Glutamyl)-L-amino acid (R01262, EC 2.3.2.2). Catalysed by gamma-glutamyltranspeptidase / glutathione hydrolase: ggt, AWR26_20255.
  Glutathione <=> R-S-Glutathione. RX + Glutathione <=> Halide + R-S-Glutathione (R03522, EC 2.5.1.18). Catalysed by glutathione S-transferase: gstA (AWR26_04985), yfcF (AWR26_07985), gstA (AWR26_14045), AWR26_16815, AWR26_16885, AWR26_23490.
  R-S-Glutathione <=> R-S-Cysteinylglycine. R-S-Glutathione + H2O <=> R-S-Cysteinylglycine + L-Glutamate (R03916, EC 2.3.2.2). Catalysed by gamma-glutamyltranspeptidase / glutathione hydrolase: ggt, AWR26_20255.
  R-S-Cysteinylglycine <=> S-Substituted L-cysteine. R-S-Cysteinylglycine + H2O <=> S-Substituted L-cysteine + Glycine (R04951, EC 3.4.11.1, 3.4.11.2, 3.4.11.23, 3.4.13.-). Catalysed by leucyl aminopeptidase: pepA; aminopeptidase N: pepN; dipeptidase D: pepD; PepB aminopeptidase: pepB.
  Glutathione disulfide <=> Glutathione. 2 Glutathione + NADP+ <=> Glutathione disulfide + NADPH + H+ (R00115, EC 1.8.1.7). Catalysed by glutathione reductase (NADPH): gorA (AWR26_01110).
  Glutathione <=> 5-Oxoproline + Cys-Gly. Glutathione <=> Cys-Gly + 5-Oxoproline (R11861, EC 4.3.2.7). Catalysed by glutathione-specific gamma-glutamylcyclotransferase: AWR26_11580.
  Glutathione disulfide <=> Glutathione. Hydrogen peroxide + 2 Glutathione <=> Glutathione disulfide + 2 H2O (R00274, EC 1.11.1.9). Catalysed by glutathione peroxidase: AWR26_11460, AWR26_14710.
  Pyridoxal <=> Pyridoxal phosphate. Pyridoxal phosphate + H2O <=> Pyridoxal + Orthophosphate (R00173, EC 3.1.3.74). Catalysed by pyridoxal phosphatase: AWR26_17365; sugar-phosphatase / pyridoxal phosphatase: yigL.
  4-Hydroxy-2-oxoglutarate <=> Glyoxylate. 4-Hydroxy-2-oxoglutarate <=> Pyruvate + Glyoxylate (R00470, EC 4.1.3.42). Catalysed by 2-dehydro-3-deoxyphosphogluconate aldolase / (4S)-4-hydroxy-2-oxoglutarate aldolase: kdgA.
  L-Asparagine <=> L-Aspartate. ATP + L-Aspartate + Ammonia <=> AMP + Diphosphate + L-Asparagine (R00483, EC 6.3.1.1). Catalysed by aspartate--ammonia ligase: asnA (AWR26_24480).
  L-Asparagine <=> L-Aspartate. L-Asparagine + H2O <=> L-Aspartate + Ammonia (R00485, EC 3.5.1.1). Catalysed by L-asparaginase: ansA (AWR26_14940); L-asparaginase / beta-aspartyl-peptidase: iaaA (AWR26_17000).
  L-Asparagine <=> L-Aspartate. ATP + L-Aspartate + L-Glutamine + H2O <=> AMP + Diphosphate + L-Asparagine + L-Glutamate (R00578, EC 6.3.5.4). Catalysed by asparagine synthase (glutamine-hydrolysing): asnB (AWR26_17750).
  ITP <=> IDP. ITP + H2O <=> IDP + Orthophosphate (R00719, EC 3.6.1.73). Catalysed by inosine/xanthosine triphosphatase: yjjX (AWR26_21415).
  ITP <=> IMP. ITP + H2O <=> IMP + Diphosphate (R00720, EC 3.6.1.66). Catalysed by XTP/dITP diphosphohydrolase: AWR26_03920; nucleoside triphosphate diphosphatase: mazG.
  ITP <=> IDP. ATP + IDP <=> ADP + ITP (R00722, EC 2.7.4.6). Catalysed by nucleoside-diphosphate kinase: ndk.
  Ethanol <=> Acetaldehyde. Ethanol + NADP+ <=> Acetaldehyde + NADPH + H+ (R00746, EC 1.1.1.2). Catalysed by alcohol/geraniol dehydrogenase (NADP+): AWR26_22340; alcohol dehydrogenase (NADP+): AWR26_14195.
  Ethanol <=> Acetaldehyde. Ethanol + NAD+ <=> Acetaldehyde + NADH + H+ (R00754, EC 1.1.1.1). Catalysed by S-(hydroxymethyl)glutathione dehydrogenase / alcohol dehydrogenase: AWR26_12230; acetaldehyde dehydrogenase / alcohol dehydrogenase: adhE; alcohol dehydrogenase, propanol-preferring: adhP; alcohol dehydrogenase: fucO.
  Maltose 6'-phosphate <=> D-Glucose 6-phosphate. H2O + Maltose 6'-phosphate <=> D-Glucose + D-Glucose 6-phosphate (R00838, EC 3.2.1.122). Catalysed by maltose-6'-phosphate glucosidase: AWR26_00075, AWR26_06775.
  D-Ribose <=> D-Ribose 5-phosphate. ATP + D-Ribose <=> ADP + D-Ribose 5-phosphate (R01051, EC 2.7.1.15). Catalysed by ribokinase: AWR26_20140, rbsK (AWR26_24440).
  ADP-ribose <=> D-Ribose 5-phosphate. ADP-ribose + H2O <=> AMP + D-Ribose 5-phosphate (R01054, EC 3.6.1.13, 3.6.1.-). Catalysed by ADP-ribose diphosphatase: nudF (AWR26_03255), AWR26_13030; ADP compounds hydrolase: nudE (AWR26_01775).
  Butanal <=> Butanoyl-CoA. Butanal + CoA + NAD+ <=> Butanoyl-CoA + NADH + H+ (R01172, EC 1.2.1.10). Catalysed by acetaldehyde dehydrogenase / alcohol dehydrogenase: adhE.
  Butanoylphosphate <=> Butanoyl-CoA. Butanoyl-CoA + Orthophosphate <=> CoA + Butanoylphosphate (R01174, EC 2.3.1.19). Catalysed by phosphate butyryltransferase: AWR26_00200.
  2-Oxosuccinamate <=> Oxaloacetate. 2-Oxosuccinamate + H2O <=> Oxaloacetate + Ammonia (R00348, EC 3.5.1.3). Catalysed by omega-amidase: AWR26_20250.
  Phenyllactate <=> Phenylpyruvate. Phenyllactate + NAD+ <=> Phenylpyruvate + NADH + H+ (R01370, EC 1.1.1.237). Catalysed by hydroxycarboxylate dehydrogenase B: AWR26_07420.
  Phenyllactate <=> Phenylpyruvate. Phenyllactate + NADP+ <=> Phenylpyruvate + NADPH + H+ (R01371, EC 1.1.1.237). Catalysed by hydroxycarboxylate dehydrogenase B: AWR26_07420.
  Acyl-[acyl-carrier protein] <=> trans-2,3-Dehydroacyl-[acyl-carrier protein]. Acyl-[acyl-carrier protein] + NADP+ <=> trans-2,3-Dehydroacyl-[acyl-carrier protein] + NADPH + H+ (R01404, EC 1.3.1.10). Catalysed by enoyl-[acyl-carrier protein] reductase I: fabI.
  5-Methylcytosine <=> Thymine. 5-Methylcytosine + H2O <=> Thymine + Ammonia (R01411, EC 3.5.4.1). Catalysed by cytosine/creatinine deaminase: AWR26_01860, codA.
  2-Dehydro-3-deoxy-D-xylonate <=> Pyruvate. 2-Dehydro-3-deoxy-D-xylonate <=> Pyruvate + Glycolaldehyde (R01782, EC 4.1.2.28). Catalysed by 2-dehydro-3-deoxy-D-pentonate aldolase: AWR26_25835.
  D-Xylose <=> D-Xylulose (R01432, EC 5.3.1.5). Catalysed by xylose isomerase: xylA.
  Cob(I)alamin <=> Cobamide coenzyme. ATP + Cob(I)alamin <=> Triphosphate + Cobamide coenzyme (R01492, EC 2.5.1.17). Catalysed by cob(I)alamin adenosyltransferase: cobO.
  Deoxycytidine <=> dCMP. dCMP + H2O <=> Deoxycytidine + Orthophosphate (R01664, EC 3.1.3.5, 3.1.3.89, 3.1.3.-). Catalysed by 5'-nucleotidase: AWR26_17745; 5'/3'-nucleotidase: surE; 5'-deoxynucleotidase: yfbR; pyrimidine 5'-nucleotidase: yjjG; 5'-nucleotidase / UDP-sugar diphosphatase: AWR26_18960.
  Butanoylphosphate <=> Butanoic acid. ATP + Butanoic acid <=> ADP + Butanoylphosphate (R01688, EC 2.7.2.7). Catalysed by butyrate kinase: buk (AWR26_00205).
  Butanoic acid <=> Butanoyl-CoA. Butanoyl-CoA + Acetate <=> Butanoic acid + Acetyl-CoA (R01179, EC 2.8.3.8). Catalysed by acetate CoA/acetoacetate CoA-transferase alpha subunit: atoD.
  Pyridoxal <=> Pyridoxine. Pyridoxine + NADP+ <=> Pyridoxal + NADPH + H+ (R01708, EC 1.1.1.65). Catalysed by pyridoxine 4-dehydrogenase: AWR26_05355.
  Pyridoxal <=> Pyridoxamine. Pyridoxamine + H2O + Oxygen <=> Pyridoxal + Ammonia + Hydrogen peroxide (R01710, EC 1.4.3.5). Catalysed by pyridoxamine 5'-phosphate oxidase: pdxH.
  Pyridoxal <=> Pyridoxine. Pyridoxine + Oxygen <=> Pyridoxal + Hydrogen peroxide (R01711, EC 1.4.3.5). Catalysed by pyridoxamine 5'-phosphate oxidase: pdxH.
  (R)-S-Lactoylglutathione <=> (R)-Lactate. (R)-S-Lactoylglutathione + H2O <=> Glutathione + (R)-Lactate (R01736, EC 3.1.2.6). Catalysed by hydroxyacylglutathione hydrolase: AWR26_16350, gloB (AWR26_20445).
  2-Keto-D-gluconic acid <=> D-Gluconic acid. D-Gluconic acid + NADP+ <=> 2-Keto-D-gluconic acid + NADPH + H+ (R01739, EC 1.1.1.215). Catalysed by glyoxylate/hydroxypyruvate/2-ketogluconate reductase: ghrB.
  O-Acetyl-L-homoserine <=> L-Homoserine. Acetyl-CoA + L-Homoserine <=> CoA + O-Acetyl-L-homoserine (R01776, EC 2.3.1.31). Catalysed by homoserine O-acetyltransferase/O-succinyltransferase: AWR26_11180; homoserine O-succinyltransferase/O-acetyltransferase: metA.
  Quinate <=> 3-Dehydroquinate. Quinate + PQQ <=> PQQH2 + 3-Dehydroquinate (R01873, EC 1.1.5.8). Catalysed by quinate dehydrogenase (quinone): AWR26_12245.
  D-Glucosamine <=> D-Glucosamine 6-phosphate. ATP + D-Glucosamine <=> ADP + D-Glucosamine 6-phosphate (R01961, EC 2.7.1.8). Catalysed by glucosamine kinase: AWR26_20120.
  O-Acetyl-L-homoserine <=> L-Homocysteine. O-Acetyl-L-homoserine + Thiosulfate + Thioredoxin + H+ <=> L-Homocysteine + Sulfite + Thioredoxin disulfide + Acetate (R02026). Catalysed by cystathionine gamma-synthase: metB.
  Imidazole-4-acetaldehyde <=> Imidazole-4-acetate. Imidazole-4-acetaldehyde + NAD+ + H2O <=> Imidazole-4-acetate + NADH + H+ (R04065, EC 1.2.1.3). Catalysed by aldehyde dehydrogenase (NAD+): AWR26_13385.
  Mannitol <=> D-Mannitol 1-phosphate. D-Mannitol 1-phosphate + H2O <=> Mannitol + Orthophosphate (R02167, EC 3.1.3.22). Catalysed by mannitol-1-/sugar-/sorbitol-6-phosphatase: AWR26_08050; mannitol-1-/sugar-/sorbitol-6-/2-deoxyglucose-6-phosphatase: hxpB (AWR26_14800).
  D-Mannitol 1-phosphate <=> D-Fructose 6-phosphate. D-Mannitol 1-phosphate + NAD+ <=> D-Fructose 6-phosphate + NADH + H+ (R00758, EC 1.1.1.17). Catalysed by mannitol-1-phosphate 5-dehydrogenase: mtlD (AWR26_00670).
  (S)-Lactaldehyde <=> (S)-Lactate. (S)-Lactaldehyde + NAD+ + H2O <=> (S)-Lactate + NADH + H+ (R01446, EC 1.2.1.22). Catalysed by lactaldehyde dehydrogenase / glycolaldehyde dehydrogenase: aldA.
  (S)-Lactaldehyde <=> Methylglyoxal. (S)-Lactaldehyde + NAD+ <=> Methylglyoxal + NADH + H+ (R10715, EC 1.1.1.6). Catalysed by glycerol dehydrogenase: AWR26_25580.
  Arachidonate <=> Phosphatidylcholine. Phosphatidylcholine + H2O <=> 1-Acyl-sn-glycero-3-phosphocholine + Arachidonate (R01317, EC 3.1.1.4). Catalysed by phospholipase A1/A2: pldA.
  Nicotinamide-beta-riboside <=> Nicotinamide. Nicotinamide-beta-riboside + Orthophosphate <=> Nicotinamide + alpha-D-Ribose 1-phosphate (R02294, EC 2.4.2.1). Catalysed by purine-nucleoside phosphorylase: deoD.
  Nicotinamide-beta-riboside <=> Nicotinamide D-ribonucleotide. Nicotinamide D-ribonucleotide + H2O <=> Nicotinamide-beta-riboside + Orthophosphate (R02323, EC 3.1.3.5). Catalysed by 5'-nucleotidase: AWR26_17745; 5'/3'-nucleotidase: surE; 5'-nucleotidase / UDP-sugar diphosphatase: AWR26_18960.
  Nicotinamide D-ribonucleotide <=> NAD+. NAD+ + H2O <=> AMP + Nicotinamide D-ribonucleotide (R00103, EC 3.6.1.22, 3.6.1.9). Catalysed by NAD+ diphosphatase: nudC; nucleoside triphosphate diphosphatase: mazG.
